Lactobacillus plantarum subsp. plantarum ATCC 14917 (Tjmoutinho/Lactobacillus): Folate biosynthesis
Organism: Lactiplantibacillus plantarum subsp. plantarum ATCC 14917 = JCM 1149 = CGMCC 1.2437
10 reactions and 8 genes.
The model file names no subsystems; reactions are grouped by the subsystem or pathway that their identifiers have in BiGG, VMH, KEGG or MetaCyc, so a group may be only a fragment of its pathway.

1. 2-amino-4-hydroxy-6-(D-erythro-1,2,3-trihydroxypropyl)-7,8-dihydropteridine glycolaldehyde-lyase (rxn02504_c), EC 4.1.2.25
   Dihydroneopterin ⇌ Glycolaldehyde + 6-hydroxymethyl dihydropterin  (cytosol)
   Genes: 525338_._3_._peg_._2576

2. ATP:2-amino-4-hydroxy-6-hydroxymethyl-7,8-dihydropteridine 6'-pyrophosphotransferase (rxn02503_c), EC 2.7.6.3
   ATP + 6-hydroxymethyl dihydropterin ⇌ AMP + H+ + 2-Amino-4-hydroxy-6-hydroxymethyl-7-8-dihydropteridinediphosphate  (cytosol)
   Genes: 525338_._3_._peg_._2577

3. 2-amino-4-hydroxy-6-hydroxymethyl-7,8-dihydropteridine-diphosphate:4-aminobenzoate 2-amino-4-hydroxydihydropteridine-6-methenyltransferase (rxn02201_c), EC 2.5.1.15
   ABEE + 2-Amino-4-hydroxy-6-hydroxymethyl-7-8-dihydropteridinediphosphate → PPi + H+ + Dihydropteroate  (cytosol)
   Genes: 525338_._3_._peg_._2581 or 525338_._3_._peg_._2082

4. 2-amino-4-hydroxy-6-hydroxymethyl-7,8-dihydropteridine:4-aminobenzoate 2-amino-4-hydroxydihydropteridine-6-methenyltransferase (rxn02200_c), EC 2.5.1.15
   ABEE + 6-hydroxymethyl dihydropterin ⇌ H2O + Dihydropteroate  (cytosol)
   Genes: 525338_._3_._peg_._2581 or 525338_._3_._peg_._2082

5. 7,8-dihydropteroate:L-glutamate ligase (ADP-forming) (rxn01603_c), EC 6.3.2.12, 6.3.2.17
   ATP + L-Glutamate + Dihydropteroate → ADP + Phosphate + H+ + Dihydrofolate  (cytosol)
   Genes: (525338_._3_._peg_._1797 or 525338_._3_._peg_._2579) and (525338_._3_._peg_._1797 or 525338_._3_._peg_._2579)

6. GTP 8,9-hydrolase (rxn00302_c), EC 3.5.4.16
   H2O + GTP → Formamidopyrimidine nucleoside triphosphate  (cytosol)
   Genes: 525338_._3_._peg_._2578 or 525338_._3_._peg_._417

7. formamidopyrimidine nucleoside triphosphate amidohydrolase (rxn03419_c), EC 3.5.4.16
   H2O + Formamidopyrimidine nucleoside triphosphate ⇌ Formate + H+ + 2,5-Diaminopyrimidine nucleoside triphosphate  (cytosol)
   Genes: 525338_._3_._peg_._2578 or 525338_._3_._peg_._417

8. 2,5-Diaminopyrimidine nucleoside triphosphate mutase (rxn03421_c), EC 3.5.4.16
   2,5-Diaminopyrimidine nucleoside triphosphate ⇌ 2,5-Diamino-6-(5'-triphosphoryl-3',4'-trihydroxy-2'-oxopentyl)- amino-4-oxopyrimidine  (cytosol)
   Genes: 525338_._3_._peg_._2578 or 525338_._3_._peg_._417

9. 2-Amino-4-hydroxy-6-(erythro-1,2,3-trihydroxypropyl) dihydropteridine triphosphate hydrolase (rxn03174_c), EC 3.5.4.16
   2,5-Diamino-6-(5'-triphosphoryl-3',4'-trihydroxy-2'-oxopentyl)- amino-4-oxopyrimidine → H2O + 7,8-Dihydroneopterin 3'-triphosphate  (cytosol)
   Genes: 525338_._3_._peg_._2578 or 525338_._3_._peg_._417

10. Tetrahydrofolate:L-glutamate gamma-ligase (ADP-forming) (rxn00689_c), EC 6.3.2.17
   ATP + L-Glutamate + Tetrahydrofolate → ADP + Phosphate + H+ + THF-L-glutamate  (cytosol)
   Genes: (525338_._3_._peg_._1797 or 525338_._3_._peg_._2579) and (525338_._3_._peg_._1797 or 525338_._3_._peg_._2579)

Genes: 525338_._3_._peg_._2581, 525338_._3_._peg_._2082, 525338_._3_._peg_._2576, 525338_._3_._peg_._2578, 525338_._3_._peg_._417, 525338_._3_._peg_._2577, 525338_._3_._peg_._1797, 525338_._3_._peg_._2579